A KEGG organism pathway
Organism: Macrococcus sp. IME1552 (Prokaryotes > Bacteria > Bacilli > Macrococcus)
Derived from the reference map by orthology, which does not show that the pathway is active here.

Reaction sequence 1
1. Phosphoenolpyruvate + D-Erythrose 4-phosphate => 2-Dehydro-3-deoxy-D-arabino-heptonate 7-phosphate. Phosphoenolpyruvate + D-Erythrose 4-phosphate + H2O <=> 2-Dehydro-3-deoxy-D-arabino-heptonate 7-phosphate + Orthophosphate (R01826, EC 2.5.1.54). Catalysed by 3-deoxy-7-phosphoheptulonate synthase / chorismate mutase: BHM04_01815.
2. 2-Dehydro-3-deoxy-D-arabino-heptonate 7-phosphate => 3-Dehydroquinate. 2-Dehydro-3-deoxy-D-arabino-heptonate 7-phosphate <=> 3-Dehydroquinate + Orthophosphate (R03083, EC 4.2.3.4). Catalysed by 3-dehydroquinate synthase: BHM04_03510.
3. 3-Dehydroquinate => 3-Dehydroshikimate. 3-Dehydroquinate <=> 3-Dehydroshikimate + H2O (R03084, EC 4.2.1.10). Catalysed by 3-dehydroquinate dehydratase I: BHM04_06855.
4. 3-Dehydroshikimate => Shikimate. Shikimate + NADP+ <=> 3-Dehydroshikimate + NADPH + H+ (R02413, EC 1.1.1.25). Catalysed by shikimate dehydrogenase: BHM04_02745.
5. Shikimate => Shikimate 3-phosphate. ATP + Shikimate <=> ADP + Shikimate 3-phosphate (R02412, EC 2.7.1.71). Catalysed by shikimate kinase: BHM04_03095.
6. Shikimate 3-phosphate => 5-O-(1-Carboxyvinyl)-3-phosphoshikimate. Phosphoenolpyruvate + Shikimate 3-phosphate <=> Orthophosphate + 5-O-(1-Carboxyvinyl)-3-phosphoshikimate (R03460, EC 2.5.1.19). Catalysed by 3-phosphoshikimate 1-carboxyvinyltransferase: BHM04_03515.
7. 5-O-(1-Carboxyvinyl)-3-phosphoshikimate => Chorismate. 5-O-(1-Carboxyvinyl)-3-phosphoshikimate <=> Chorismate + Orthophosphate (R01714, EC 4.2.3.5). Catalysed by chorismate synthase: BHM04_03505.

Reaction sequence 2
1. Glycerone phosphate <=> D-Glyceraldehyde 3-phosphate. D-Glyceraldehyde 3-phosphate <=> Glycerone phosphate (R01015, EC 5.3.1.1). Catalysed by triosephosphate isomerase (TIM): BHM04_06900.
2. D-Glyceraldehyde 3-phosphate <=> 3-Phospho-D-glyceroyl phosphate. D-Glyceraldehyde 3-phosphate + Orthophosphate + NAD+ <=> 3-Phospho-D-glyceroyl phosphate + NADH + H+ (R01061, EC 1.2.1.12, 1.2.1.59). Catalysed by glyceraldehyde 3-phosphate dehydrogenase (phosphorylating): BHM04_06910; glyceraldehyde-3-phosphate dehydrogenase (NAD(P)+) (phosphorylating): BHM04_02095. Alternatively: D-Glyceraldehyde 3-phosphate + Orthophosphate + NADP+ <=> 3-Phospho-D-glyceroyl phosphate + NADPH + H+ (R01063, EC 1.2.1.59). Catalysed by glyceraldehyde-3-phosphate dehydrogenase (NAD(P)+) (phosphorylating): BHM04_02095.
3. 3-Phospho-D-glyceroyl phosphate <=> 3-Phospho-D-glycerate. ATP + 3-Phospho-D-glycerate <=> ADP + 3-Phospho-D-glyceroyl phosphate (R01512, EC 2.7.2.3). Catalysed by phosphoglycerate kinase: BHM04_06905.
4. 3-Phospho-D-glycerate <=> 2-Phospho-D-glycerate. 2-Phospho-D-glycerate <=> 3-Phospho-D-glycerate (R01518, EC 5.4.2.11, 5.4.2.12). Catalysed by 2,3-bisphosphoglycerate-dependent phosphoglycerate mutase: BHM04_02230, BHM04_04090; 2,3-bisphosphoglycerate-independent phosphoglycerate mutase: BHM04_06895.
5. 2-Phospho-D-glycerate <=> Phosphoenolpyruvate. 2-Phospho-D-glycerate <=> Phosphoenolpyruvate + H2O (R00658, EC 4.2.1.11). Catalysed by enolase 1/2/3: BHM04_06890.
6. Phosphoenolpyruvate => Pyruvate. ATP + Pyruvate <=> ADP + Phosphoenolpyruvate (R00200, EC 2.7.1.40). Catalysed by pyruvate kinase: BHM04_02045.

Reaction sequence 3
1. L-Aspartate => 4-Phospho-L-aspartate. ATP + L-Aspartate <=> ADP + 4-Phospho-L-aspartate (R00480, EC 2.7.2.4). Catalysed by aspartate kinase: BHM04_03900, BHM04_04520.
2. 4-Phospho-L-aspartate => L-Aspartate 4-semialdehyde. L-Aspartate 4-semialdehyde + Orthophosphate + NADP+ <=> 4-Phospho-L-aspartate + NADPH + H+ (R02291, EC 1.2.1.11). Catalysed by aspartate-semialdehyde dehydrogenase: BHM04_03895.
3. L-Aspartate 4-semialdehyde => L-Homoserine. L-Homoserine + NAD+ <=> L-Aspartate 4-semialdehyde + NADH + H+ (R01773, EC 1.1.1.3). Catalysed by homoserine dehydrogenase: BHM04_04515. Alternatively: L-Homoserine + NADP+ <=> L-Aspartate 4-semialdehyde + NADPH + H+ (R01775, EC 1.1.1.3). Catalysed by homoserine dehydrogenase: BHM04_04515.
4. L-Homoserine => O-Phospho-L-homoserine. ATP + L-Homoserine <=> ADP + O-Phospho-L-homoserine (R01771, EC 2.7.1.39). Catalysed by homoserine kinase: BHM04_04505.
5. O-Phospho-L-homoserine => L-Threonine. O-Phospho-L-homoserine + H2O <=> L-Threonine + Orthophosphate (R01466, EC 4.2.3.1). Catalysed by threonine synthase: BHM04_04510.

Reaction sequence 4
1. L-Methionine => S-Adenosyl-L-methionine. Orthophosphate + Diphosphate + S-Adenosyl-L-methionine <=> ATP + L-Methionine + H2O (R00177, EC 2.5.1.6). Catalysed by S-adenosylmethionine synthetase: BHM04_01275.
2. S-Adenosyl-L-methionine <=> S-Adenosyl-L-homocysteine (R10404, EC 2.1.1.-). Catalysed by putative AdoMet-dependent methyltransferase: BHM04_11965.
3. S-Adenosyl-L-homocysteine => S-Ribosyl-L-homocysteine. S-Adenosyl-L-homocysteine + H2O <=> S-Ribosyl-L-homocysteine + Adenine (R00194, EC 3.2.2.9). Catalysed by adenosylhomocysteine nucleosidase: BHM04_02715.
4. S-Ribosyl-L-homocysteine => L-Homocysteine. S-Ribosyl-L-homocysteine <=> (S)-4,5-Dihydroxypentane-2,3-dione + L-Homocysteine (R01291, EC 4.4.1.21). Catalysed by S-ribosylhomocysteine lyase: BHM04_11950.
5. L-Homocysteine => L-Cystathionine. O-Acetyl-L-serine + L-Homocysteine <=> L-Cystathionine + Acetate (R10305, EC 2.5.1.134). Catalysed by cystathionine beta-synthase (O-acetyl-L-serine): BHM04_11960.
6. L-Cystathionine => L-Cysteine. L-Cystathionine + H2O <=> L-Cysteine + Ammonia + 2-Oxobutanoate (R01001, EC 4.4.1.1). Catalysed by cystathionine gamma-lyase / homocysteine desulfhydrase: BHM04_11955.

Reaction sequence 5
1. D-Fructose 6-phosphate + D-Glyceraldehyde 3-phosphate <=> D-Erythrose 4-phosphate + D-Xylulose 5-phosphate (R01067, EC 2.2.1.1). Catalysed by transketolase: BHM04_04390.
2. D-Erythrose 4-phosphate + D-Fructose 6-phosphate <=> Sedoheptulose 7-phosphate + D-Glyceraldehyde 3-phosphate. Sedoheptulose 7-phosphate + D-Glyceraldehyde 3-phosphate <=> D-Erythrose 4-phosphate + D-Fructose 6-phosphate (R08575, EC 2.2.1.2). Catalysed by transaldolase: BHM04_01310.
3. Sedoheptulose 7-phosphate + D-Glyceraldehyde 3-phosphate <=> D-Ribose 5-phosphate + D-Xylulose 5-phosphate (R01641, EC 2.2.1.1). Catalysed by transketolase: BHM04_04390.
4. D-Xylulose 5-phosphate <=> D-Ribulose 5-phosphate. D-Ribulose 5-phosphate <=> D-Xylulose 5-phosphate (R01529, EC 5.1.3.1). Catalysed by ribulose-phosphate 3-epimerase: BHM04_05205.
5. D-Ribulose 5-phosphate <=> D-Ribose 5-phosphate. D-Ribose 5-phosphate <=> D-Ribulose 5-phosphate (R01056, EC 5.3.1.6). Catalysed by ribose 5-phosphate isomerase B: BHM04_12090.

Reaction sequence 6
1. D-Ribulose 5-phosphate + Formaldehyde <=> D-arabino-Hex-3-ulose 6-phosphate (R05338, EC 4.1.2.43). Catalysed by 3-hexulose-6-phosphate synthase: BHM04_10305.
2. D-arabino-Hex-3-ulose 6-phosphate <=> D-Fructose 6-phosphate (R05339, EC 5.3.1.27). Catalysed by 6-phospho-3-hexuloisomerase: BHM04_10310.
3. D-Fructose 6-phosphate <=> D-Fructose 1,6-bisphosphate. ATP + D-Fructose 6-phosphate <=> ADP + D-Fructose 1,6-bisphosphate (R00756, EC 2.7.1.11). Catalysed by 6-phosphofructokinase 1: BHM04_02040.
4. D-Fructose 1,6-bisphosphate <=> D-Glyceraldehyde 3-phosphate. D-Fructose 1,6-bisphosphate <=> Glycerone phosphate + D-Glyceraldehyde 3-phosphate (R01068, EC 4.1.2.13). Catalysed by fructose-bisphosphate aldolase, class II: BHM04_12035.

Reaction sequence 7
1. Oxaloacetate + Acetyl-CoA => Citrate. Citrate + CoA <=> Acetyl-CoA + H2O + Oxaloacetate (R00351, EC 2.3.3.1, 2.3.3.5). Catalysed by citrate synthase: BHM04_02055.
2. Citrate => Isocitrate. Citrate <=> cis-Aconitate + H2O (R01325, EC 4.2.1.3). Catalysed by aconitate hydratase: BHM04_04325. Then: Isocitrate <=> cis-Aconitate + H2O (R01900, EC 4.2.1.3). Catalysed by aconitate hydratase: BHM04_04325. Alternatively: Citrate <=> Isocitrate (R01324, EC 4.2.1.3). Catalysed by aconitate hydratase: BHM04_04325.
3. Isocitrate => 2-Oxoglutarate. Isocitrate + NADP+ <=> Oxalosuccinate + NADPH + H+ (R01899, EC 1.1.1.42). Catalysed by isocitrate dehydrogenase: BHM04_02060. Then: Oxalosuccinate <=> 2-Oxoglutarate + CO2 (R00268, EC 1.1.1.42). Catalysed by isocitrate dehydrogenase: BHM04_02060. Alternatively: Isocitrate + NADP+ <=> 2-Oxoglutarate + CO2 + NADPH + H+ (R00267, EC 1.1.1.42). Catalysed by isocitrate dehydrogenase: BHM04_02060.

Reaction sequence 8
1. L-Serine => O-Acetyl-L-serine. L-Serine + Acetyl-CoA <=> O-Acetyl-L-serine + CoA (R00586, EC 2.3.1.30). Catalysed by serine O-acetyltransferase: BHM04_11310.
2. O-Acetyl-L-serine + Hydrogen sulfide => L-Cysteine. O-Acetyl-L-serine + Hydrogen sulfide <=> L-Cysteine + Acetate (R00897, EC 2.5.1.47). Catalysed by cysteine synthase: BHM04_11145.

Reaction sequence 9 (genes listed for only part of it)
1. L-Aspartate => 4-Phospho-L-aspartate. Reaction R00480 (BHM04_03900, BHM04_04520), as in step 1 of reaction sequence 3.
2. 4-Phospho-L-aspartate => L-Aspartate 4-semialdehyde. Reaction R02291 (BHM04_03895), as in step 2 of reaction sequence 3.
3. L-Aspartate 4-semialdehyde => (2S,4S)-4-Hydroxy-2,3,4,5-tetrahydrodipicolinate. L-Aspartate 4-semialdehyde + Pyruvate <=> (2S,4S)-4-Hydroxy-2,3,4,5-tetrahydrodipicolinate + H2O (R10147, EC 4.3.3.7). Catalysed by 4-hydroxy-tetrahydrodipicolinate synthase: BHM04_03890.
4. (2S,4S)-4-Hydroxy-2,3,4,5-tetrahydrodipicolinate => 2,3,4,5-Tetrahydrodipicolinate. 2,3,4,5-Tetrahydrodipicolinate + NAD+ + H2O <=> (2S,4S)-4-Hydroxy-2,3,4,5-tetrahydrodipicolinate + NADH + H+ (R04198, EC 1.17.1.8). Catalysed by 4-hydroxy-tetrahydrodipicolinate reductase: BHM04_03885. Alternatively: 2,3,4,5-Tetrahydrodipicolinate + NADP+ + H2O <=> (2S,4S)-4-Hydroxy-2,3,4,5-tetrahydrodipicolinate + NADPH + H+ (R04199, EC 1.17.1.8). Catalysed by 4-hydroxy-tetrahydrodipicolinate reductase: BHM04_03885.
5. 2,3,4,5-Tetrahydrodipicolinate => N-Acetyl-L-2-amino-6-oxopimelate. 2,3,4,5-Tetrahydrodipicolinate + Acetyl-CoA + H2O <=> N-Acetyl-L-2-amino-6-oxopimelate + CoA (R04364, EC 2.3.1.89). Catalysed by tetrahydrodipicolinate N-acetyltransferase: BHM04_03880.
6. N-Acetyl-L-2-amino-6-oxopimelate => N6-Acetyl-LL-2,6-diaminoheptanedioate. N6-Acetyl-LL-2,6-diaminoheptanedioate + 2-Oxoglutarate <=> N-Acetyl-L-2-amino-6-oxopimelate + L-Glutamate (R04467, EC 2.6.1.-). Catalysed by aminotransferase: BHM04_00940.
7. N6-Acetyl-LL-2,6-diaminoheptanedioate => LL-2,6-Diaminoheptanedioate. Reaction R02733. No gene is listed for this step.
8. LL-2,6-Diaminoheptanedioate => meso-2,6-Diaminoheptanedioate. Reaction R02735. No gene is listed for this step.
9. meso-2,6-Diaminoheptanedioate => L-Lysine. meso-2,6-Diaminoheptanedioate <=> L-Lysine + CO2 (R00451, EC 4.1.1.20). Catalysed by diaminopimelate decarboxylase: BHM04_03865.

Reaction sequence 10 (genes listed for only part of it)
1. L-Aspartate => 4-Phospho-L-aspartate. Reaction R00480 (BHM04_03900, BHM04_04520), as in step 1 of reaction sequence 3.
2. 4-Phospho-L-aspartate => L-Aspartate 4-semialdehyde. Reaction R02291 (BHM04_03895), as in step 2 of reaction sequence 3.
3. L-Aspartate 4-semialdehyde => L-Homoserine. Reaction R01773 (BHM04_04515), as in step 3 of reaction sequence 3. Alternatively: Reaction R01775 (BHM04_04515), as in step 3 of reaction sequence 3.
4. L-Homoserine => O-Succinyl-L-homoserine. Succinyl-CoA + L-Homoserine <=> CoA + O-Succinyl-L-homoserine (R01777, EC 2.3.1.46). Catalysed by homoserine O-succinyltransferase/O-acetyltransferase: BHM04_09890.
5. O-Succinyl-L-homoserine => L-Cystathionine. Reaction R03260. No gene is listed for this step.
6. From the product of step 3: L-Homoserine => O-Phospho-L-homoserine. Reaction R01771 (BHM04_04505), as in step 4 of reaction sequence 3.
7. O-Phospho-L-homoserine => L-Cystathionine. Reaction R13363. No gene is listed for this step.
8. L-Cystathionine => L-Homocysteine. L-Cystathionine + H2O <=> L-Homocysteine + Ammonia + Pyruvate (R01286, EC 4.4.1.13). Catalysed by cysteine-S-conjugate beta-lyase: BHM04_01745.
9. L-Homocysteine => L-Methionine. Reaction R00946 or R04405. No gene is listed for this step.

Reaction sequence 11
1. Chorismate <=> Prephenate (R01715, EC 5.4.99.5). Catalysed by chorismate mutase: BHM04_02530; 3-deoxy-7-phosphoheptulonate synthase / chorismate mutase: BHM04_01815.
2. Prephenate => 3-(4-Hydroxyphenyl)pyruvate. Prephenate + NAD+ <=> 3-(4-Hydroxyphenyl)pyruvate + CO2 + NADH + H+ (R01728, EC 1.3.1.12). Catalysed by prephenate dehydrogenase: BHM04_08725.
3. 3-(4-Hydroxyphenyl)pyruvate => L-Tyrosine. L-Tyrosine + 2-Oxoglutarate <=> 3-(4-Hydroxyphenyl)pyruvate + L-Glutamate (R00734, EC 2.6.1.1, 2.6.1.9). Catalysed by aspartate aminotransferase: BHM04_03595; histidinol-phosphate aminotransferase: BHM04_07190.

Reaction sequence 12 (genes listed for only part of it)
1. Ammonia => Carbamoyl phosphate. Reaction R00149. No gene is listed for this step.
2. Carbamoyl phosphate + L-Ornithine => L-Citrulline. Reaction R01398. No gene is listed for this step.
3. L-Citrulline + L-Aspartate => N-(L-Arginino)succinate. ATP + L-Citrulline + L-Aspartate <=> AMP + Diphosphate + N-(L-Arginino)succinate (R01954, EC 6.3.4.5). Catalysed by argininosuccinate synthase: BHM04_06575.
4. N-(L-Arginino)succinate => L-Arginine + Fumarate. N-(L-Arginino)succinate <=> Fumarate + L-Arginine (R01086, EC 4.3.2.1). Catalysed by argininosuccinate lyase: BHM04_06580.
5. L-Arginine => L-Ornithine + Urea. L-Arginine + H2O <=> L-Ornithine + Urea (R00551, EC 3.5.3.1). Catalysed by arginase: BHM04_08235.

Further reactions
Pyruvate => (S)-2-Acetolactate. (S)-2-Acetolactate + CO2 <=> 2 Pyruvate (R00226, EC 2.2.1.6). Catalysed by acetolactate synthase I/II/III large subunit: BHM04_10640.
3-Methyl-2-oxobutanoic acid <=> L-Valine. L-Valine + 2-Oxoglutarate <=> 3-Methyl-2-oxobutanoic acid + L-Glutamate (R01214, EC 2.6.1.42). Catalysed by branched-chain amino acid aminotransferase: BHM04_11450.
2-Oxobutanoate => (S)-2-Aceto-2-hydroxybutanoate. Pyruvate + 2-Oxobutanoate <=> (S)-2-Aceto-2-hydroxybutanoate + CO2 (R08648, EC 2.2.1.6). Catalysed by acetolactate synthase I/II/III large subunit: BHM04_10640.
(S)-3-Methyl-2-oxopentanoic acid <=> L-Isoleucine. L-Isoleucine + 2-Oxoglutarate <=> (S)-3-Methyl-2-oxopentanoic acid + L-Glutamate (R02199, EC 2.6.1.42). Catalysed by branched-chain amino acid aminotransferase: BHM04_11450.
N-Succinyl-LL-2,6-diaminoheptanedioate => LL-2,6-Diaminoheptanedioate. N-Succinyl-LL-2,6-diaminoheptanedioate + H2O <=> Succinate + LL-2,6-Diaminoheptanedioate (R02734, EC 3.5.1.18). Catalysed by succinyl-diaminopimelate desuccinylase: BHM04_01725.
(S)-1-Pyrroline-5-carboxylate => L-Proline. L-Proline + NADP+ <=> (S)-1-Pyrroline-5-carboxylate + NADPH + H+ (R01251, EC 1.5.1.2). Catalysed by pyrroline-5-carboxylate reductase: BHM04_03330, BHM04_09345.
Phenylpyruvate => L-Phenylalanine. L-Phenylalanine + 2-Oxoglutarate <=> Phenylpyruvate + L-Glutamate (R00694, EC 2.6.1.1, 2.6.1.9). Catalysed by aspartate aminotransferase: BHM04_03595; histidinol-phosphate aminotransferase: BHM04_07190.
D-Ribose 5-phosphate => 5-Phospho-alpha-D-ribose 1-diphosphate. ATP + D-Ribose 5-phosphate <=> AMP + 5-Phospho-alpha-D-ribose 1-diphosphate (R01049, EC 2.7.6.1). Catalysed by ribose-phosphate pyrophosphokinase: BHM04_11080.
3-(Imidazol-4-yl)-2-oxopropyl phosphate => L-Histidinol phosphate. L-Histidinol phosphate + 2-Oxoglutarate <=> 3-(Imidazol-4-yl)-2-oxopropyl phosphate + L-Glutamate (R03243, EC 2.6.1.9). Catalysed by histidinol-phosphate aminotransferase: BHM04_07190.
Pyruvate => Oxaloacetate. ATP + Pyruvate + HCO3- <=> ADP + Orthophosphate + Oxaloacetate (R00344, EC 6.4.1.1). Catalysed by pyruvate carboxylase: BHM04_05820.
L-Aspartate <=> Oxaloacetate. L-Aspartate + 2-Oxoglutarate <=> Oxaloacetate + L-Glutamate (R00355, EC 2.6.1.1). Catalysed by aspartate aminotransferase: BHM04_03595.
L-Glutamate => L-Glutamine. ATP + L-Glutamate + Ammonia <=> ADP + Orthophosphate + L-Glutamine (R00253, EC 6.3.1.2). Catalysed by glutamine synthetase: BHM04_04545.
L-Threonine <=> Glycine. L-Threonine <=> Glycine + Acetaldehyde (R00751, EC 4.1.2.48). Catalysed by threonine aldolase: BHM04_08730.
Glycine <=> L-Serine. 5,10-Methylenetetrahydrofolate + Glycine + H2O <=> Tetrahydrofolate + L-Serine (R00945, EC 2.1.2.1). Catalysed by glycine hydroxymethyltransferase: BHM04_12100.
L-Serine => Pyruvate. L-Serine <=> Pyruvate + Ammonia (R00220, EC 4.3.1.17). Catalysed by L-serine dehydratase: BHM04_05160, BHM04_05165.
(S)-1-Pyrroline-5-carboxylate => L-Proline. L-Proline + NAD+ <=> (S)-1-Pyrroline-5-carboxylate + NADH + H+ (R01248, EC 1.5.1.2). Catalysed by pyrroline-5-carboxylate reductase: BHM04_03330, BHM04_09345.
O-Phospho-L-serine => L-Cysteine. O-Phospho-L-serine + Hydrogen sulfide <=> L-Cysteine + Orthophosphate (R07274, EC 2.5.1.47). Catalysed by cysteine synthase: BHM04_11145.
L-Leucine <=> 4-Methyl-2-oxopentanoate. L-Leucine + 2-Oxoglutarate <=> 4-Methyl-2-oxopentanoate + L-Glutamate (R01090, EC 2.6.1.42). Catalysed by branched-chain amino acid aminotransferase: BHM04_11450.

The pathway described above: Biosynthesis of amino acids - Macrococcus sp. IME1552
KEGG pathway macr01230
Class: Pathway map

This map presents a modular architecture of the biosynthesis pathways of twenty amino acids, which may be viewed as consisting of the core part and its extensions. The core part is the KEGG module for conversion of three-carbon compounds from glyceraldehyde-3P to pyruvate, together with the pathways around serine and glycine. This KEGG module is the most conserved one in the KEGG MODULE database and is found in almost all the completely sequenced genomes. The extensions are the pathways containing the reaction modules RM001, RM033, RM032, and RM002 for biosynthesis of branched-chain amino acids (left) and basic amino acids (bottom), and the pathways for biosynthesis of histidine and aromatic amino acids (top right). It is interesting to note that the so-called essential amino acids that cannot be synthesized in human and other organisms generally appear in these extensions. Furthermore, the bottom extension of basic amino acids appears to be most divergent containing multiple pathways for lysine biosynthesis and multiple gene sets for arginine biosynthesis.

Modules complete in this genome
Cysteine biosynthesis, serine => cysteine (M00021)
Shikimate pathway, phosphoenolpyruvate + erythrose-4P => chorismate (M00022)
Formaldehyde assimilation, ribulose monophosphate pathway (M00345)
Citrate cycle, first carbon oxidation, oxaloacetate => 2-oxoglutarate (M00010)
Glycolysis, core module involving three-carbon compounds (M00002)
PRPP biosynthesis, ribose-5P => PRPP (M00005)
Pentose phosphate pathway, non-oxidative phase, fructose-6P => ribose-5P (M00007)
Threonine biosynthesis, aspartate => homoserine => threonine (M00018)
Cysteine biosynthesis, methionine => cysteine (M00609)
